Porphyrin metabolism - Neisseria meningitidis 053442 (serogroup C)
KEGG pathway nmn00860
Organism: Neisseria meningitidis 053442 (serogroup C) (Prokaryotes > Bacteria > Betaproteobacteria > Neisseria)
Derived from the reference map by orthology, which does not show that the pathway is active here.
Class: Metabolism > Metabolism of cofactors and vitamins

[Heme biosynthesis, plants and bacteria, glutamate => heme (module M00121, complete in this genome)]
(1) L-Glutamate => L-Glutamyl-tRNA(Glu). tRNA(Glu) + L-Glutamate + ATP <=> L-Glutamyl-tRNA(Glu) + Diphosphate + AMP (R05578, EC 6.1.1.17). Catalysed by glutamyl-tRNA synthetase: gltX (NMCC_0003).
(2) L-Glutamyl-tRNA(Glu) => (S)-4-Amino-5-oxopentanoate. L-Glutamyl-tRNA(Glu) + NADPH + H+ <=> (S)-4-Amino-5-oxopentanoate + tRNA(Glu) + NADP+ (R04109, EC 1.2.1.70). Catalysed by glutamyl-tRNA reductase: hemA (NMCC_0522).
(3) (S)-4-Amino-5-oxopentanoate => 5-Aminolevulinate. 5-Aminolevulinate <=> (S)-4-Amino-5-oxopentanoate (R02272, EC 5.4.3.8). Catalysed by glutamate-1-semialdehyde 2,1-aminomutase: hemL (NMCC_0357).
(4) 5-Aminolevulinate => Porphobilinogen. 2 5-Aminolevulinate <=> Porphobilinogen + 2 H2O (R00036, EC 4.2.1.24). Catalysed by porphobilinogen synthase: hemB (NMCC_0765).
(5) Porphobilinogen => Hydroxymethylbilane. 4 Porphobilinogen + H2O <=> Hydroxymethylbilane + 4 Ammonia (R00084, EC 2.5.1.61). Catalysed by hydroxymethylbilane synthase: hemC (NMCC_0478).
(6) Hydroxymethylbilane => Uroporphyrinogen III. Hydroxymethylbilane <=> Uroporphyrinogen III + H2O (R03165, EC 4.2.1.75). Catalysed by uroporphyrinogen-III synthase: hemD (NMCC_0741).
(7) Uroporphyrinogen III => Coproporphyrinogen III. Uroporphyrinogen III <=> Coproporphyrinogen III + 4 CO2 (R03197, EC 4.1.1.37). Catalysed by uroporphyrinogen decarboxylase: hemE (NMCC_0744).
(8) Coproporphyrinogen III => Protoporphyrinogen IX. Coproporphyrinogen III + 2 S-Adenosyl-L-methionine <=> Protoporphyrinogen IX + 2 CO2 + 2 L-Methionine + 2 5'-Deoxyadenosine (R06895, EC 1.3.98.3). Catalysed by oxygen-independent coproporphyrinogen III oxidase: hemN (NMCC_1762).
(9) Protoporphyrinogen IX => Protoporphyrin. Protoporphyrinogen IX + 3 Acceptor <=> Protoporphyrin + 3 Reduced acceptor (R12605, EC 1.3.99.-). Catalysed by protoporphyrinogen IX oxidase: NMCC_1833.
(10) Protoporphyrin => Heme. Protoporphyrin + Fe2+ <=> Heme + 2 H+ (R00310, EC 4.98.1.1). Catalysed by protoporphyrin/coproporphyrin ferrochelatase: hemH (NMCC_0677).

[Siroheme biosynthesis, glutamyl-tRNA => siroheme (module M00846, complete in this genome)]
(1) L-Glutamyl-tRNA(Glu) => (S)-4-Amino-5-oxopentanoate. Reaction R04109 (hemA), as in step 2 of module M00121.
(2) (S)-4-Amino-5-oxopentanoate => 5-Aminolevulinate. Reaction R02272 (hemL), as in step 3 of module M00121.
(3) 5-Aminolevulinate => Porphobilinogen. Reaction R00036 (hemB), as in step 4 of module M00121.
(4) Porphobilinogen => Hydroxymethylbilane. Reaction R00084 (hemC), as in step 5 of module M00121.
(5) Hydroxymethylbilane => Uroporphyrinogen III. Reaction R03165 (hemD), as in step 6 of module M00121.
(6) Uroporphyrinogen III => Precorrin 2. 2 S-Adenosyl-L-methionine + Uroporphyrinogen III <=> 2 S-Adenosyl-L-homocysteine + Precorrin 2 (R03194, EC 2.1.1.107). Catalysed by uroporphyrin-III C-methyltransferase / precorrin-2 dehydrogenase / sirohydrochlorin ferrochelatase: cysG (NMCC_1074); uroporphyrin-III C-methyltransferase: hemX (NMCC_0742).
(7) Precorrin 2 => Sirohydrochlorin. Precorrin 2 + NAD+ <=> Sirohydrochlorin + NADH + H+ (R03947, EC 1.3.1.76). Catalysed by uroporphyrin-III C-methyltransferase / precorrin-2 dehydrogenase / sirohydrochlorin ferrochelatase: cysG.
(8) Sirohydrochlorin => Siroheme. Siroheme + 2 H+ <=> Fe2+ + Sirohydrochlorin (R02864, EC 4.99.1.4). Catalysed by uroporphyrin-III C-methyltransferase / precorrin-2 dehydrogenase / sirohydrochlorin ferrochelatase: cysG.

[Further reactions]
  Coproporphyrin III => Fe-coproporphyrin III. Fe-coproporphyrin III + 2 H+ <=> Coproporphyrin III + Fe2+ (R11329, EC 4.99.1.9). Catalysed by protoporphyrin/coproporphyrin ferrochelatase: hemH.
  Uroporphyrinogen I => Coproporphyrinogen I. Uroporphyrinogen I <=> Coproporphyrinogen I + 4 CO2 (R04972, EC 4.1.1.37). Catalysed by uroporphyrinogen decarboxylase: hemE.
  Fe2+ => Fe3+. Oxygen + 4 Fe2+ + 4 H+ <=> 4 Fe3+ + 2 H2O (R00078, EC 1.16.3.1). Catalysed by bacterioferritin: bfrB (NMCC_1088), bfrA (NMCC_1089).
  Heme => Biliverdin-IX-delta + Fe2+. Heme + 3 Reduced acceptor + 3 Oxygen <=> Biliverdin-IX-delta + CO + Fe2+ + 3 Acceptor + 3 H2O (R11816, EC 1.14.99.58). Catalysed by heme oxygenase (biliverdin-IX-beta and delta-forming): hemO (NMCC_1580).
  Heme => Biliverdin-IX-beta + Fe2+. Heme + 3 Reduced acceptor + 3 Oxygen <=> Biliverdin-IX-beta + CO + Fe2+ + 3 Acceptor + 3 H2O (R11817, EC 1.14.99.58). Catalysed by heme oxygenase (biliverdin-IX-beta and delta-forming): hemO.

[Modules complete in this genome]
  Heme biosynthesis, plants and bacteria, glutamate => heme (M00121)
  Siroheme biosynthesis, glutamyl-tRNA => siroheme (M00846)
